Glycerophospholipid metabolism in Ligilactobacillus salivarius
Subsystem of Lactobacillus salivarius strain KLF007 (Tjmoutinho/Lactobacillus), a genome-scale metabolic model of Ligilactobacillus salivarius. It holds 10 reactions and 10 genes.
The model file names no subsystems; reactions are grouped by the subsystem or pathway that their identifiers have in BiGG, VMH, KEGG or MetaCyc, so a group may be only a fragment of its pathway.

- H2O + Glycerophosphocholine -> H+ + Glycerol-3-phosphate + Choline in the cytosol. sn-Glycero-3-phosphocholine glycerophosphohydrolase (EC 3.1.4.2, 3.1.4.46), encoded by 1624__SBML_DOT[SBML_DOT__peg_._1797 or 1624__SBML_DOT[SBML_DOT__peg_._254.
- NADP + Glycerol-3-phosphate <-> NADPH + H+ + Glycerone-phosphate in the cytosol. sn-Glycerol-3-phosphate:NADP+ 2-oxidoreductase (EC 1.1.1.94), encoded by 1624__SBML_DOT[SBML_DOT__peg_._1570 or 1624__SBML_DOT[SBML_DOT__peg_._1570.
- NAD + Glycerol-3-phosphate <-> NADH + H+ + Glycerone-phosphate in the cytosol. sn-Glycerol-3-phosphate:NAD+ 2-oxidoreductase (EC 1.1.1.8, 1.1.1.94), encoded by 1624__SBML_DOT[SBML_DOT__peg_._1570 or 1624__SBML_DOT[SBML_DOT__peg_._1570.
- Glycerone-phosphate + Acyl-CoA <-> CoA + Acylglycerone phosphate in the cytosol. Acyl-CoA:glycerone-phosphate O-acyltransferase (EC 2.3.1.42), encoded by 1624__SBML_DOT[SBML_DOT__peg_._1798 or 1624__SBML_DOT[SBML_DOT__peg_._1806.
- FAD + H+ + Glycerol-3-phosphate <-> Glycerone-phosphate + FADH2 in the cytosol. sn-Glycerol-3-phosphate:(acceptor) 2-oxidoreductase (EC 1.1.5.3, 1.1.99.5), encoded by 1624__SBML_DOT[SBML_DOT__peg_._1826.
- H2O + Glycerophosphoethanolamine <-> H+ + Glycerol-3-phosphate + Aminoethanol in the cytosol. sn-Glycero-3-phosphoethanolamine glycerophosphohydrolase (EC 3.1.4.2, 3.1.4.46), encoded by 1624__SBML_DOT[SBML_DOT__peg_._1797 or 1624__SBML_DOT[SBML_DOT__peg_._254.
- CTP + Glycerol-3-phosphate <-> PPi + CDPglycerol in the cytosol. CTP:sn-glycerol-3-phosphate cytidylyltransferase (EC 2.7.7.39), encoded by 1624__SBML_DOT[SBML_DOT__peg_._748.
- Aminoethanol <-> NH3 + Acetaldehyde in the cytosol. ethanolamine ammonia-lyase (acetaldehyde-forming) (EC 4.3.1.7), encoded by 1624__SBML_DOT[SBML_DOT__peg_._324.
- ATP + Choline <-> ADP + H+ + Phosphocholine in the cytosol. ATP:choline phosphotransferase (EC 2.7.1.32), encoded by 1624__SBML_DOT[SBML_DOT__peg_._1388.
- CTP + Phosphoethanolamine <-> PPi + CDPethanolamine in the cytosol. CTP:ethanolamine-phosphate cytidylyltransferase (EC 2.7.7.14), encoded by 1624__SBML_DOT[SBML_DOT__peg_._1520.